Amino acids and related molecules in an organism or community that the file does not name
Subsystem of F_nucleatum_subsp_nucleatum (behzadk/ParaGEM), a genome-scale metabolic model of an organism or community that the file does not name. It holds 7 reactions and 4 genes.
The model file names no subsystems; reactions are grouped by the subsystem or pathway that their identifiers have in BiGG, VMH, KEGG or MetaCyc, so a group may be only a fragment of its pathway.

1. Gamma glutamyltransferase (GGTAe2), EC 3.4.19, 3.4.19.13
   Reduced glutathione + H2O <=> Cys-Gly + L-Glutamate  (extracellular space)
   Genes: AAL95137_1

2. Imidazolonepropionase (IZPN_1), EC 3.5.2, 3.5.2.7
   H2O + 4-Imidazolone-5-propanoate => N-Formimidoyl-L-glutamate  (cytosol)
   Genes: AAL94936_1

3. 5 deoxyribos 5 ylhomocysteinase (RHCYS), EC 4.4.1.21
   H2O + S-Ribosyl-L-homocysteine => L-Homocysteine + D-Ribose  (cytosol)

4. O succinylhomoserine lyase  methanethiol (SHSL3), EC 4.2.99.9
   O-Succinyl-L-homoserine + Methanethiol => H+ + L-Methionine + Succinate  (cytosol)

5. L methionine R oxide  H2O2 (METSR_R2)
   Hydrogen peroxide + L-Methionine => H2O + L methionine R oxide  (cytosol)
   Genes: AAL94999_1

6. L methionine R oxide reductase  trdrd (METSR_R1)
   Reduced thioredoxin + L methionine R oxide => H2O + L-Methionine + Oxidized thioredoxin  (cytosol)
   Genes: AAL94999_1

7. Tryptophanase  L cysteine (TRPAS1), EC 4.4.1.1, 4.4.1.28, 4.4.1.8
   L-Cysteine + H2O => H+ + Hydrogen sulfide + Ammonium + Pyruvate  (cytosol)
   Genes: AAL93861_1

Genes: AAL95137_1, AAL94936_1, AAL94999_1, AAL93861_1